One subsystem of Unconfirmed_Organism:_Clostridioides_difficile_630_SEED_model (opencobra/COBRA.papers), a genome-scale metabolic model of Clostridioides difficile 630: 10 reactions and 14 genes.
The model file names no subsystems; reactions are grouped by the subsystem or pathway that their identifiers have in BiGG, VMH, KEGG or MetaCyc, so a group may be only a fragment of its pathway.

1. N6-Acetyl-LL-2,6-diaminoheptanedioate amidohydrolase, EC 3.5.1.47
   H2O + N-acetyl-LL-2,6-diaminopimelate <-> Acetate + LL-2,6-Diaminopimelate  (cytosol_0)
   Genes: CDIF630_RS12115 or CDIF630_RS15560 or CDIF630_RS17630

2. LL-2,6-Diaminoheptanedioate 2-epimerase, EC 5.1.1.7
   LL-2,6-Diaminopimelate <-> meso-2,6-Diaminopimelate  (cytosol_0)
   Genes: WP_009897787.1 or CDIF630_RS14290

3. UDP N acetylmuramoyl L alanyl D glutamate L meso 2 6 diaminoheptanedioate gamma ligase ADP forming, EC 6.3.2.13
   ATP + meso-2,6-Diaminopimelate + UDP-N-acetylmuramoyl-L-alanyl-D-glutamate -> ADP + Phosphate + H+ + UDP-N-acetylmuramoyl-L-alanyl-D-gamma-glutamyl-meso-2-6-diaminopimelate  (cytosol_0)
   Genes: CDIF630_RS14650

4. UDP N acetylmuramoyl L alanyl D glutamyl meso 2 6 diaminoheptanedioate D alanyl D alanine ligaseADP forming, EC 6.3.2.10, 6.3.2.15
   UDP-N-acetylmuramoyl-L-alanyl-D-gamma-glutamyl-meso-2-6-diaminopimelate + Ala-Ala + ATP -> UDP-N-acetylmuramoyl-L-alanyl-D-glutamyl-6-carboxy-L-lysyl-D-alanyl- D-alanine + Phosphate + ADP + H+  (cytosol_0)
   Genes: unknown gene

5. meso 2 6 diaminoheptanedioate carboxy lyase L lysine forming, EC 4.1.1.20
   H+ + meso-2,6-Diaminopimelate -> CO2 + L-Lysine  (cytosol_0)
   Genes: WP_009902969.1 or CDIF630_RS10070 or CDIF630_RS11475

6. rxn03012, EC 3.5.99.-
   L-2-Amino-6-oxopimelate -> H2O + H+ + tetrahydrodipicolinate  (cytosol_0)
   Genes: unknown gene

7. Acetyl-CoA:L-2,3,4,5-tetrahydrodipicolinate N2-acetyltransferase, EC 2.3.1.89
   H2O + Acetyl-CoA + tetrahydrodipicolinate <-> CoA + L-2-Acetamido-6-oxopimelate  (cytosol_0)
   Genes: CDIF630_RS17660 or dapD

8. 2,3,4,5-Tetrahydrodipicolinate:NAD+ oxidoreductase, EC 1.3.1.26
   NAD + tetrahydrodipicolinate <-> NADH + H+ + Dihydrodipicolinate  (cytosol_0)
   Genes: WP_009895461.1

9. 2,3,4,5-Tetrahydrodipicolinate:NADP+ oxidoreductase, EC 1.3.1.26
   NADP + tetrahydrodipicolinate <-> NADPH + H+ + Dihydrodipicolinate  (cytosol_0)
   Genes: WP_009895461.1

10. acetyl CoA 2 oxoglutarate C acetyltransferase thioester hydrolysing carboxymethyl forming, EC 2.3.3.14, 4.1.3.21
   H2O + Acetyl-CoA + 2-Oxoglutarate -> CoA + H+ + Homocitrate  (cytosol_0)
   Genes: CDIF630_RS04835 or nifV

Subsystem: Lysine biosynthesis